Path2Models BMID000000142536: Cyanoamino acid metabolism
Organism: Corynebacterium pseudotuberculosis (strain C231)
3 reactions and 5 genes.
The model assigns no subsystems; reactions are grouped by the KEGG pathway of their KEGG reaction, so a group may be only a fragment of its pathway. Arrows are two-way because the pipeline did not curate directions.

1. 5,10-Methylenetetrahydrofolate:glycine hydroxymethyltransferase (MNXR2619_i), EC 2.1.2.1
   (6R)-5,10-methylenetetrahydrofolate + H2O + glycine <=> L-serine + (6S)-5,6,7,8-tetrahydrofolate  (intracellular)
   Genes: CpC231_0727 or CpC231_1436
   KEGG R00945

2. L-Asparagine amidohydrolase (MNXR842_i), EC 3.5.1.1, 3.5.1.38, 3.5.5.4
   NH4(+) + L-aspartate(1-) <=> L-asparagine zwitterion + H2O  (intracellular)
   Genes: CpC231_0371 or CpC231_1379 or CpC231_1425
   KEGG R00485

3. L-aspartate:ammonia ligase (AMP-forming) (MNXR844_i), EC 6.3.1.1, 6.3.5.4
   H(+) + diphosphate(3-) + AMP + L-asparagine zwitterion <=> NH4(+) + ATP + L-aspartate(1-)  (intracellular)
   Genes: CpC231_0371 or CpC231_1379 or CpC231_1425
   KEGG R00483

Genes: CpC231_0371, CpC231_1379, CpC231_1425, CpC231_0727, CpC231_1436